Cysteine and methionine metabolism - Bacillus mycoides KBAB4
KEGG pathway bwe00270
Organism: Bacillus mycoides KBAB4 (Prokaryotes > Bacteria > Bacilli > Bacillus)
Genes are placed on KEGG's reference pathway by orthology. The organism may not use every step.
Class: Metabolism > Amino acid metabolism

Cysteine and methionine are sulfur-containing amino acids. Cysteine is synthesized from serine through different pathways in different organism groups. In bacteria and plants, cysteine is converted from serine (via acetylserine) by transfer of hydrogen sulfide. In animals, methionine-derived homocysteine is used as sulfur source and its condensation product with serine (cystathionine) is converted to cysteine. Cysteine is metabolized to pyruvate in multiple routes. Methionine is an essential amino acid, which animals cannot synthesize. In bacteria and plants, methionine is synthesized from aspartate. S-Adenosylmethionine (SAM), synthesized from methionine and ATP, is a methyl group donor in many important transfer reactions including DNA methylation for regulation of gene expression. SAM may also be used to regenerate methionine in the methionine salvage pathway.

## Methionine salvage pathway (module M00034, complete in this genome)
(1) L-Methionine => S-Adenosyl-L-methionine. Orthophosphate + Diphosphate + S-Adenosyl-L-methionine <=> ATP + L-Methionine + H2O (R00177, EC 2.5.1.6). Catalysed by S-adenosylmethionine synthetase: BcerKBAB4_4594.
(2) S-Adenosyl-L-methionine => S-Adenosylmethioninamine. S-Adenosyl-L-methionine + H+ <=> S-Adenosylmethioninamine + CO2 (R00178, EC 4.1.1.50). Catalysed by S-adenosylmethionine decarboxylase: BcerKBAB4_4412.
(3) S-Adenosylmethioninamine => 5'-Methylthioadenosine. S-Adenosylmethioninamine + Putrescine <=> 5'-Methylthioadenosine + Spermidine (R01920, EC 2.5.1.16). Catalysed by spermidine synthase: BcerKBAB4_5164.
(4) 5'-Methylthioadenosine => 5-Methylthio-D-ribose. 5'-Methylthioadenosine + H2O <=> Adenine + 5-Methylthio-D-ribose (R01401, EC 3.2.2.9). Catalysed by adenosylhomocysteine nucleosidase: BcerKBAB4_3050, BcerKBAB4_2376, BcerKBAB4_2671, BcerKBAB4_4221.
(5) 5-Methylthio-D-ribose => S-Methyl-5-thio-D-ribose 1-phosphate. ATP + 5-Methylthio-D-ribose <=> ADP + S-Methyl-5-thio-D-ribose 1-phosphate (R04143, EC 2.7.1.100). Catalysed by 5-methylthioribose kinase: BcerKBAB4_0326, BcerKBAB4_3862.
* Alternative to steps 4-5: 5'-Methylthioadenosine => S-Methyl-5-thio-D-ribose 1-phosphate. 5'-Methylthioadenosine + Orthophosphate <=> Adenine + S-Methyl-5-thio-D-ribose 1-phosphate (R01402, EC 2.4.2.28). Catalysed by purine-nucleoside/S-methyl-5'-thioadenosine phosphorylase / adenosine deaminase: BcerKBAB4_3728.
(6) S-Methyl-5-thio-D-ribose 1-phosphate <=> S-Methyl-5-thio-D-ribulose 1-phosphate (R04420, EC 5.3.1.23). Catalysed by methylthioribose-1-phosphate isomerase: BcerKBAB4_0327, BcerKBAB4_3861.
(7) S-Methyl-5-thio-D-ribulose 1-phosphate => 2,3-Diketo-5-methylthiopentyl-1-phosphate. S-Methyl-5-thio-D-ribulose 1-phosphate <=> 2,3-Diketo-5-methylthiopentyl-1-phosphate + H2O (R07392, EC 4.2.1.109). Catalysed by methylthioribulose-1-phosphate dehydratase: BcerKBAB4_3867, BcerKBAB4_1246.
(8) 2,3-Diketo-5-methylthiopentyl-1-phosphate <=> 2-Hydroxy-3-keto-5-methylthiopentenyl-1-phosphate (R07393, EC 5.3.2.5). Catalysed by 2,3-diketo-5-methylthiopentyl-1-phosphate enolase: BcerKBAB4_3865.
(9) 2-Hydroxy-3-keto-5-methylthiopentenyl-1-phosphate => 1,2-Dihydroxy-5-(methylthio)pent-1-en-3-one. 2-Hydroxy-3-keto-5-methylthiopentenyl-1-phosphate + H2O <=> 1,2-Dihydroxy-5-(methylthio)pent-1-en-3-one + Orthophosphate (R07394, EC 3.1.3.87). Catalysed by 2-hydroxy-3-keto-5-methylthiopentenyl-1-phosphate phosphatase: BcerKBAB4_3866.
(10) 1,2-Dihydroxy-5-(methylthio)pent-1-en-3-one => 4-Methylthio-2-oxobutanoic acid. 1,2-Dihydroxy-5-(methylthio)pent-1-en-3-one + Oxygen <=> 4-Methylthio-2-oxobutanoic acid + Formate (R07364, EC 1.13.11.54). Catalysed by 1,2-dihydroxy-3-keto-5-methylthiopentene dioxygenase: BcerKBAB4_3868.
(11) 4-Methylthio-2-oxobutanoic acid <=> L-Methionine. L-Glutamine + 4-Methylthio-2-oxobutanoic acid <=> 2-Oxoglutaramate + L-Methionine (R12507, EC 2.6.1.117). Catalysed by L-glutamine---4-(methylsulfanyl)-2-oxobutanoate aminotransferase: BcerKBAB4_3864.

## Methionine biosynthesis, aspartate => homoserine => methionine (module M00017, complete in this genome)
(1) L-Aspartate => 4-Phospho-L-aspartate. ATP + L-Aspartate <=> ADP + 4-Phospho-L-aspartate (R00480, EC 2.7.2.4). Catalysed by aspartate kinase: BcerKBAB4_1675, BcerKBAB4_3569.
(2) 4-Phospho-L-aspartate => L-Aspartate 4-semialdehyde. L-Aspartate 4-semialdehyde + Orthophosphate + NADP+ <=> 4-Phospho-L-aspartate + NADPH + H+ (R02291, EC 1.2.1.11). Catalysed by aspartate-semialdehyde dehydrogenase: BcerKBAB4_3570, BcerKBAB4_2241.
(3) L-Aspartate 4-semialdehyde <=> L-Homoserine. L-Homoserine + NAD+ <=> L-Aspartate 4-semialdehyde + NADH + H+ (R01773, EC 1.1.1.3). Catalysed by homoserine dehydrogenase: BcerKBAB4_2526, BcerKBAB4_1833, BcerKBAB4_5197. Alternatively: L-Homoserine + NADP+ <=> L-Aspartate 4-semialdehyde + NADPH + H+ (R01775, EC 1.1.1.3). Catalysed by homoserine dehydrogenase: BcerKBAB4_2526, BcerKBAB4_1833, BcerKBAB4_5197.
(4) L-Homoserine <=> O-Succinyl-L-homoserine. Succinyl-CoA + L-Homoserine <=> CoA + O-Succinyl-L-homoserine (R01777, EC 2.3.1.46). Catalysed by homoserine O-acetyltransferase/O-succinyltransferase: BcerKBAB4_4562; homoserine O-succinyltransferase/O-acetyltransferase: BcerKBAB4_5198.
(5) O-Succinyl-L-homoserine => L-Cystathionine. O-Succinyl-L-homoserine + L-Cysteine <=> L-Cystathionine + Succinate (R03260, EC 2.5.1.48). Catalysed by cystathionine gamma-synthase: BcerKBAB4_4110.
(6) From the product of step 3: L-Homoserine => O-Phospho-L-homoserine. ATP + L-Homoserine <=> ADP + O-Phospho-L-homoserine (R01771, EC 2.7.1.39). Catalysed by homoserine kinase: BcerKBAB4_1835.
(7) O-Phospho-L-homoserine => L-Cystathionine. Reaction R13363. No gene is listed for this step.
(8) L-Cystathionine => L-Homocysteine. L-Cystathionine + H2O <=> L-Homocysteine + Ammonia + Pyruvate (R01286, EC 4.4.1.13). Catalysed by cysteine-S-conjugate beta-lyase: BcerKBAB4_4111; cysteine-S-conjugate beta-lyase: BcerKBAB4_4728.
(9) L-Homocysteine => L-Methionine. 5-Methyltetrahydrofolate + L-Homocysteine <=> Tetrahydrofolate + L-Methionine (R00946, EC 2.1.1.13). Catalysed by 5-methyltetrahydrofolate--homocysteine methyltransferase: BcerKBAB4_4108; methionine synthase / methylenetetrahydrofolate reductase (NADH): BcerKBAB4_4109. Alternatively: 5-Methyltetrahydropteroyltri-L-glutamate + L-Homocysteine <=> Tetrahydropteroyltri-L-glutamate + L-Methionine (R04405, EC 2.1.1.14). Catalysed by 5-methyltetrahydropteroyltriglutamate--homocysteine methyltransferase: BcerKBAB4_3831.

## Cysteine biosynthesis, methionine => cysteine (module M00609, complete in this genome)
(1) L-Methionine => S-Adenosyl-L-methionine. Reaction R00177 (BcerKBAB4_4594), as in step 1 of module M00034.
(2) S-Adenosyl-L-methionine <=> S-Adenosyl-L-homocysteine (R10404, EC 2.1.1.-). Catalysed by putative AdoMet-dependent methyltransferase: BcerKBAB4_4222.
(3) S-Adenosyl-L-homocysteine => S-Ribosyl-L-homocysteine. S-Adenosyl-L-homocysteine + H2O <=> S-Ribosyl-L-homocysteine + Adenine (R00194, EC 3.2.2.9). Catalysed by adenosylhomocysteine nucleosidase: BcerKBAB4_3050, BcerKBAB4_2376, BcerKBAB4_2671, BcerKBAB4_4221.
(4) S-Ribosyl-L-homocysteine => L-Homocysteine. S-Ribosyl-L-homocysteine <=> (S)-4,5-Dihydroxypentane-2,3-dione + L-Homocysteine (R01291, EC 4.4.1.21). Catalysed by S-ribosylhomocysteine lyase: BcerKBAB4_4626.
(5) L-Homocysteine => L-Cystathionine. O-Acetyl-L-serine + L-Homocysteine <=> L-Cystathionine + Acetate (R10305, EC 2.5.1.134). Catalysed by cystathionine beta-synthase (O-acetyl-L-serine): BcerKBAB4_4220.
(6) L-Cystathionine <=> L-Cysteine. L-Cystathionine + H2O <=> L-Cysteine + Ammonia + 2-Oxobutanoate (R01001, EC 4.4.1.1). Catalysed by cystathionine gamma-lyase / homocysteine desulfhydrase: BcerKBAB4_4219.

## Cysteine biosynthesis, serine => cysteine (module M00021, complete in this genome)
(1) L-Serine <=> O-Acetyl-L-serine. L-Serine + Acetyl-CoA <=> O-Acetyl-L-serine + CoA (R00586, EC 2.3.1.30). Catalysed by serine O-acetyltransferase: BcerKBAB4_0083.
(2) O-Acetyl-L-serine + Hydrogen sulfide => L-Cysteine. O-Acetyl-L-serine + Hydrogen sulfide <=> L-Cysteine + Acetate (R00897, EC 2.5.1.47). Catalysed by cysteine synthase: BcerKBAB4_1691, BcerKBAB4_0063.

## Further reactions
* S-Adenosyl-L-methionine => S-Adenosyl-L-homocysteine. S-Adenosyl-L-methionine + DNA cytosine <=> S-Adenosyl-L-homocysteine + 5-Methylcytosine in DNA (R04858, EC 2.1.1.37). Catalysed by DNA (cytosine-5)-methyltransferase 1: BcerKBAB4_0816, BcerKBAB4_3450, BcerKBAB4_5352.
* L-Methionine => Methanethiol. L-Methionine + H2O <=> Methanethiol + Ammonia + 2-Oxobutanoate (R00654, EC 4.4.1.11). Catalysed by methionine-gamma-lyase: BcerKBAB4_4484.
* Methanethiol => L-Methionine. O-Acetyl-L-homoserine + Methanethiol <=> L-Methionine + Acetate (R00651, EC 2.5.1.49). Catalysed by O-acetylhomoserine (thiol)-lyase: BcerKBAB4_5199.
* 5'-Methylthioadenosine => 5'-S-Methyl-5'-thioinosine. 5'-Methylthioadenosine + H2O <=> 5'-S-Methyl-5'-thioinosine + Ammonia (R09660, EC 3.5.4.31). Catalysed by 5-methylthioadenosine/S-adenosylhomocysteine deaminase: BcerKBAB4_1721.
* 1,2-Dihydroxy-5-(methylthio)pent-1-en-3-one => 3-(Methylthio)propanoate. 1,2-Dihydroxy-5-(methylthio)pent-1-en-3-one + Oxygen <=> 3-(Methylthio)propanoate + Formate + CO (R07363, EC 1.13.11.53). Catalysed by 1,2-dihydroxy-3-keto-5-methylthiopentene dioxygenase: BcerKBAB4_3868.
* L-Homocysteine => L-Methionine. S-Methyl-L-methionine + L-Homocysteine <=> 2 L-Methionine (R11063, EC 2.1.1.10). Catalysed by homocysteine S-methyltransferase: BcerKBAB4_5466.
* S-Inosyl-L-homocysteine => S-Adenosyl-L-homocysteine. S-Adenosyl-L-homocysteine + H2O <=> S-Inosyl-L-homocysteine + Ammonia (R00193, EC 3.5.4.28). Catalysed by 5-methylthioadenosine/S-adenosylhomocysteine deaminase: BcerKBAB4_1721.
* L-Homoserine => O-Acetyl-L-homoserine. Acetyl-CoA + L-Homoserine <=> CoA + O-Acetyl-L-homoserine (R01776, EC 2.3.1.31). Catalysed by homoserine O-acetyltransferase/O-succinyltransferase: BcerKBAB4_4562; homoserine O-succinyltransferase/O-acetyltransferase: BcerKBAB4_5198.
* O-Acetyl-L-homoserine => L-Homocysteine. O-Acetyl-L-homoserine + Hydrogen sulfide <=> L-Homocysteine + Acetate (R01287, EC 2.5.1.49). Catalysed by O-acetylhomoserine (thiol)-lyase: BcerKBAB4_5199.
* O-Acetyl-L-homoserine => L-Homocysteine. O-Acetyl-L-homoserine + Thiosulfate + Thioredoxin + H+ <=> L-Homocysteine + Sulfite + Thioredoxin disulfide + Acetate (R02026). Catalysed by cystathionine gamma-synthase: BcerKBAB4_4110; O-acetylhomoserine (thiol)-lyase: BcerKBAB4_5199.
* O-Acetyl-L-homoserine => L-Cystathionine. O-Acetyl-L-homoserine + L-Cysteine <=> L-Cystathionine + Acetate (R03217, EC 2.5.1.48). Catalysed by cystathionine gamma-synthase: BcerKBAB4_4110.
* O-Succinyl-L-homoserine => 2-Oxobutanoate. O-Succinyl-L-homoserine + H2O <=> 2-Oxobutanoate + Succinate + Ammonia (R00999, EC 2.5.1.48). Catalysed by cystathionine gamma-synthase: BcerKBAB4_4110.
* 2-Oxobutanoate <=> (S)-2-Aminobutanoate. (S)-2-Aminobutanoate + 2-Oxoglutarate <=> 2-Oxobutanoate + L-Glutamate (R10991, EC 2.6.1.42). Catalysed by branched-chain amino acid aminotransferase: BcerKBAB4_1318, BcerKBAB4_1706.
* O-Succinyl-L-homoserine => L-Homocysteine. O-Succinyl-L-homoserine + Hydrogen sulfide <=> L-Homocysteine + Succinate (R01288, EC 2.5.1.48). Catalysed by cystathionine gamma-synthase: BcerKBAB4_4110.
* L-Cysteine <=> Pyruvate. L-Cysteine + H2O <=> Hydrogen sulfide + Pyruvate + Ammonia (R00782, EC 4.4.1.1, 4.4.1.13). Catalysed by cysteine-S-conjugate beta-lyase: BcerKBAB4_4111; cysteine-S-conjugate beta-lyase: BcerKBAB4_4728; cystathionine gamma-lyase / homocysteine desulfhydrase: BcerKBAB4_4219.
* 3-Sulfino-L-alanine => 3-Sulfinylpyruvate. 3-Sulfino-L-alanine + 2-Oxoglutarate <=> 3-Sulfinylpyruvate + L-Glutamate (R02619, EC 2.6.1.1). Catalysed by aspartate aminotransferase: BcerKBAB4_1470.
* Mercaptopyruvate => 3-Mercaptolactate. 3-Mercaptolactate + NAD+ <=> Mercaptopyruvate + NADH + H+ (R03104, EC 1.1.1.27). Catalysed by L-lactate dehydrogenase: BcerKBAB4_4713, BcerKBAB4_4826, BcerKBAB4_1798.
* Mercaptopyruvate => Pyruvate. Mercaptopyruvate + Thioredoxin <=> Hydrogen sulfide + Pyruvate + Thioredoxin disulfide (R03105, EC 2.8.1.2). Catalysed by thiosulfate/3-mercaptopyruvate sulfurtransferase: BcerKBAB4_1498.
* L-Cysteine <=> Mercaptopyruvate. L-Cysteine + 2-Oxoglutarate <=> Mercaptopyruvate + Glutamate (R00896, EC 2.6.1.1). Catalysed by aspartate aminotransferase: BcerKBAB4_1470.
* L-Cysteate <=> 3-Sulfopyruvate. L-Cysteate + 2-Oxoglutarate <=> 3-Sulfopyruvate + L-Glutamate (R02433, EC 2.6.1.1). Catalysed by aspartate aminotransferase: BcerKBAB4_1470.
* L-Cysteine <=> D-Cysteine (R00903, EC 5.1.1.10). Catalysed by amino-acid racemase: BcerKBAB4_4583, BcerKBAB4_2048.
* D-Cysteine => Pyruvate. D-Cysteine + H2O <=> Hydrogen sulfide + Ammonia + Pyruvate (R01874, EC 4.4.1.15). Catalysed by D-cysteine desulfhydrase: BcerKBAB4_2951.
* L-Cystine => Thiocysteine. L-Cystine + H2O <=> Pyruvate + Ammonia + Thiocysteine (R02408, EC 4.4.1.1, 4.4.1.13). Catalysed by cysteine-S-conjugate beta-lyase: BcerKBAB4_4111; cysteine-S-conjugate beta-lyase: BcerKBAB4_4728; cystathionine gamma-lyase / homocysteine desulfhydrase: BcerKBAB4_4219.
* L-Serine => Dehydroalanine. L-Serine <=> Dehydroalanine + H2O (R00590, EC 4.3.1.17). Catalysed by L-serine dehydratase: BcerKBAB4_3970, BcerKBAB4_3971, BcerKBAB4_5570, BcerKBAB4_5571.
* O-Phospho-L-serine <=> 3-Phosphonooxypyruvate. O-Phospho-L-serine + 2-Oxoglutarate <=> 3-Phosphonooxypyruvate + L-Glutamate (R04173, EC 2.6.1.52). Catalysed by phosphoserine aminotransferase: BcerKBAB4_2987.
* 3-Phosphonooxypyruvate <=> 3-Phospho-D-glycerate. 3-Phospho-D-glycerate + NAD+ <=> 3-Phosphonooxypyruvate + NADH + H+ (R01513, EC 1.1.1.95). Catalysed by D-3-phosphoglycerate dehydrogenase / 2-oxoglutarate reductase: BcerKBAB4_2986.
* O-Phospho-L-serine => L-Cysteine. O-Phospho-L-serine + Hydrogen sulfide <=> L-Cysteine + Orthophosphate (R07274, EC 2.5.1.47). Catalysed by cysteine synthase: BcerKBAB4_1691, BcerKBAB4_0063.
* L-Methionine S-oxide => L-Methionine. L-Methionine + Thioredoxin disulfide + H2O <=> L-Methionine S-oxide + Thioredoxin (R02025, EC 1.8.4.14). Catalysed by L-methionine (R)-S-oxide reductase: BcerKBAB4_4483.
* (2R)-3-Sulfolactate <=> 3-Sulfopyruvate. (2R)-3-Sulfolactate + NAD+ <=> 3-Sulfopyruvate + NADH + H+ (R07136, EC 1.1.1.37). Catalysed by malate dehydrogenase: BcerKBAB4_4422.

## Modules complete in this genome
* Cysteine biosynthesis, serine => cysteine (M00021)
* Methionine salvage pathway (M00034)
* Methionine biosynthesis, aspartate => homoserine => methionine (M00017)
* Cysteine biosynthesis, methionine => cysteine (M00609)
